A KEGG organism pathway
Organism: Streptomyces sp. JL1001 (Prokaryotes > Bacteria > Actinomycetota > Streptomyces)
Projected from a reference pathway through KEGG orthologs, so not all of it need apply to this organism.
Only part of this genome's gene assignments is listed here.

Reaction sequence 1 (genes listed for only part of it)
1) L-Glutamate => 4-Aminobutanoate. L-Glutamate <=> 4-Aminobutanoate + CO2 (R00261, EC 4.1.1.15). Catalysed by glutamate decarboxylase: R1Y80_16105.
2) 4-Aminobutanoate <=> Succinate semialdehyde. 4-Aminobutanoate + 2-Oxoglutarate <=> Succinate semialdehyde + L-Glutamate (R01648, EC 2.6.1.19). Catalysed by 4-aminobutyrate aminotransferase / (S)-3-amino-2-methylpropionate transaminase / 5-aminovalerate transaminase: gabT (R1Y80_27880).
3) Succinate semialdehyde => Succinate. Reaction R00713 or R00714.

Further reactions
  L-Glutamate <=> Ammonia + 2-Oxoglutarate. L-Glutamate + NADP+ + H2O <=> 2-Oxoglutarate + Ammonia + NADPH + H+ (R00248, EC 1.4.1.13, 1.4.1.4). Catalysed by glutamate dehydrogenase (NADP+): gdhA (R1Y80_23880); glutamate synthase (NADPH) large chain: gltB (R1Y80_07770).
  L-Glutamine + 2-Oxoglutarate => L-Glutamate. 2 L-Glutamate + NADP+ <=> L-Glutamine + 2-Oxoglutarate + NADPH + H+ (R00114, EC 1.4.1.13). Catalysed by glutamate synthase (NADPH) large chain: gltB.
  L-Glutamine => Ammonia + L-Glutamate. L-Glutamine + H2O <=> L-Glutamate + Ammonia (R00256, EC 3.5.1.2, 6.3.5.5). Catalysed by carbamoyl-phosphate synthase large subunit: carB (R1Y80_04940); carbamoyl-phosphate synthase small subunit: carA (R1Y80_04945); phosphoribosylformylglycinamidine synthase subunit PurQ / glutaminase: purQ (R1Y80_17320).
  L-Glutamine => Carbamoyl phosphate. 2 ATP + L-Glutamine + HCO3- + H2O <=> 2 ADP + Orthophosphate + L-Glutamate + Carbamoyl phosphate (R00575, EC 6.3.5.5). Catalysed by carbamoyl-phosphate synthase large subunit: carB; carbamoyl-phosphate synthase small subunit: carA.
  L-Glutamine => 5-Phosphoribosylamine. 5-Phosphoribosylamine + Diphosphate + L-Glutamate <=> L-Glutamine + 5-Phospho-alpha-D-ribose 1-diphosphate + H2O (R01072, EC 2.4.2.14). Catalysed by amidophosphoribosyltransferase: purF (R1Y80_17290).
  N6-(1,2-Dicarboxyethyl)-AMP => Fumarate. N6-(1,2-Dicarboxyethyl)-AMP <=> Fumarate + AMP (R01083, EC 4.3.2.2). Catalysed by adenylosuccinate lyase: purB (R1Y80_03720).
  N-(L-Arginino)succinate => Fumarate. N-(L-Arginino)succinate <=> Fumarate + L-Arginine (R01086, EC 4.3.2.1). Catalysed by argininosuccinate lyase: argH (R1Y80_05425).

The pathway described above: Alanine, aspartate and glutamate metabolism - Streptomyces sp. JL1001
KEGG pathway stpj00250
Class: Metabolism > Amino acid metabolism
